Cardiolipin Biosynthesis CL(16:1(9Z)/20:3(11Z,14Z,17Z)/18:1(9Z)/20:5(5Z,8Z,11Z,14Z,17Z)) (SMP0210842)

Organism: Homo sapiens
Category: Metabolic

Reactions among these elements
1. Dihydroxyacetone phosphate + NADH => Glycerol 3-phosphate + NAD; catalyst: Glycerol-3-phosphate dehydrogenase [NAD(+)], cytoplasmic (GPD1)

Proteins
Glycerol-3-phosphate dehydrogenase [NAD(+)], cytoplasmic (GPD1, P21695); 1-Acyl-sn-glycerol-3-phosphate acyltransferase epsilon (AGPAT5, Q9NUQ2); Phosphatidate cytidylyltransferase 2 (CDS2, O95674); CDP-diacylglycerol--glycerol-3-phosphate 3-phosphatidyltransferase, mitochondrial (PGS1, Q32NB8); Phosphatidylglycerophosphatase and protein-tyrosine phosphatase 1 (PTPMT1, Q8WUK0); Cardiolipin synthase (CRLS1, Q9UJA2); Glycerol-3-phosphate acyltransferase

Genes in the diagram
GPAM

Metabolites
CDP-DG(18:1(9Z)/20:5(5Z,8Z,11Z,14Z,17Z)); Coenzyme A; Cytidine monophosphate; Cytidine triphosphate; Dihydroxyacetone phosphate; Eicosatrienoyl-CoA; Glycerol 3-phosphate; Hydrogen Ion; LysoPA(16:1(9Z)/0:0); NAD; NADH; PG(16:0/16:0); Phosphate; Pyrophosphate; Water

Summary
Cardiolipin (CL) is an important component of the inner mitochondrial membrane where it constitutes about 20% of the total lipid composition. It is essential for the optimal function of numerous enzymes that are involved in mitochondrial energy metabolism (Wikipedia). Cardiolipin biosynthesis occurs mainly in the mitochondria, but there also exists an alternative synthesis route for CDP-diacylglycerol that takes place in the endoplasmic reticulum. This second route may supplement this pathway. All membrane-localized enzymes are coloured dark green in the image. First, dihydroxyacetone phosphate (or glycerone phosphate) from glycolysis is used by the cytosolic enzyme glycerol-3-phosphate dehydrogenase [NAD(+)] to synthesize sn-glycerol 3-phosphate. Second, the mitochondrial outer membrane enzyme glycerol-3-phosphate acyltransferase esterifies an acyl-group to the sn-1 position of sn-glycerol 3-phosphate to form 1-acyl-sn-glycerol 3-phosphate (lysophosphatidic acid or LPA). Third, the enzyme 1-acyl-sn-glycerol-3-phosphate acyltransferase converts LPA into phosphatidic acid (PA or 1,2-diacyl-sn-glycerol 3-phosphate) by esterifying an acyl-group to the sn-2 position of the glycerol backbone. PA is then transferred to the inner mitochondrial membrane to continue cardiolipin synthesis. Fourth, magnesium-dependent phosphatidate cytidylyltransferase catalyzes the conversion of PA into CDP-diacylglycerol. Fifth, CDP-diacylglycerol--glycerol-3-phosphate 3-phosphatidyltransferase synthesizes phosphatidylglycerophosphate (PGP). Sixth, phosphatidylglycerophosphatase and protein-tyrosine phosphatase dephosphorylates PGP to form phosphatidylglycerol (PG). Last, cardiolipin synthase catalyzes the synthesis of cardiolipin by transferring a phosphatidyl group from a second CDP-diacylglycerol to PG. It requires a divalent metal cation cofactor.

References
PMID 16678169, PMID 21173190, PMID 22409430, PMID 18238778, PMID 16460752, PMID 24549054, PMID 7772607, PMID 14702039, PMID 17974005